Path2Models BMID000000141508: Pyrimidine metabolism
Organism: Thermoanaerobacterium thermosaccharolyticum (strain ATCC 7956 / DSM 571 / NCIB 9385 / NCA 3814)
80 reactions and 67 genes.
The model assigns no subsystems; reactions are grouped by the KEGG pathway of their KEGG reaction, so a group may be only a fragment of its pathway. Arrows are two-way because the pipeline did not curate directions.

- UDP + ADP <=> ATP + UMP(2-) in the intracellular. ATP:UMP phosphotransferase (EC 2.7.4.14, 2.7.4.22, 2.7.4.25, 2.7.4.4), encoded by pyrH or cmk or MetaCyc_GHGH_1403_MONOMER or MetaCyc_GHGH_1466_MONOMER.
- uracil + 5-phosphoribosyl diphosphate <=> diphosphate(3-) + UMP(2-) in the intracellular. UMP:diphosphate phospho-alpha-D-ribosyltransferase (EC 2.4.2.9), encoded by pyrR or upp or MetaCyc_GHGH_2603_MONOMER.
- orotate + 5-phosphoribosyl diphosphate <=> diphosphate(3-) + orotidine 5'-phosphate(3-) in the intracellular. Orotidine-5'-phosphate:diphosphate phospho-alpha-D-ribosyl-transferase (EC 2.4.2.10), encoded by pyrE or MetaCyc_GHGH_1584_MONOMER.
- H(+) + orotidine 5'-phosphate(3-) <=> CO(2) + UMP(2-) in the intracellular. orotidine-5'-phosphate carboxy-lyase (UMP-forming) (EC 4.1.1.23), encoded by pyrF or MetaCyc_GHGH_1587_MONOMER.
- 2 H(+) + H2O + N-carbamoyl-beta-alaninate <=> CO(2) + beta-alanine zwitterion + NH4(+) in the intracellular. N-Carbamoyl-beta-alanine amidohydrolase (EC 3.5.1.6), no gene assigned.
- 2 H(+) + CTP(3-) + ADP + phosphate <=> UTP (3-) + NH4(+) + ATP in the intracellular. UTP:ammonia ligase (ADP-forming) (EC 6.3.4.2), encoded by TTHE_RS12840.
- H(+) + H2O + cytidine <=> NH4(+) + uridine in the intracellular. Cytidine aminohydrolase (EC 3.5.4.5), encoded by TTHE_RS11150 or MetaCyc_GHGH_2308_MONOMER.
- H(+) + H2O + dCMP(2-) <=> NH4(+) + dUMP in the intracellular. dCMP aminohydrolase (EC 3.5.4.12, 3.5.4.14), encoded by TTHE_RS12555 or MetaCyc_GHGH_51_MONOMER or MetaCyc_GHGH_2602_MONOMER.
- H2O + dUTP(3-) <=> H(+) + diphosphate(3-) + dUMP in the intracellular. dUTP nucleotidohydrolase (EC 3.6.1.19, 3.6.1.23), encoded by dut or TTHE_RS10360 or MetaCyc_GHGH_1443_MONOMER.
- dUDP + ADP <=> dUMP + ATP in the intracellular. ATP:dUMP phosphotransferase (EC 2.7.4.14, 2.7.4.22, 2.7.4.25, 2.7.4.4, 2.7.4.9, 2.7.4.-), encoded by tmk.
- H(+) + dUMP + ADP <=> ATP + 2'-deoxyuridine in the intracellular. ATP:deoxyuridine 5'-phosphotransferase (EC 2.7.1.21, 2.7.1.76), encoded by TTHE_RS12600 or MetaCyc_GHGH_2611_MONOMER.
- H(+) + H2O + 2'-deoxycytidine <=> NH4(+) + 2'-deoxyuridine in the intracellular. Deoxycytidine aminohydrolase (EC 3.5.4.14, 3.5.4.5), encoded by TTHE_RS11150.
- 2'-deoxyuridine + phosphate <=> uracil + 2-deoxy-alpha-D-ribose 1-phosphate(2-) in the intracellular. deoxyuridine:orthophosphate 2-deoxy-D-ribosyltransferase (EC 2.4.2.1, 2.4.2.2, 2.4.2.23, 2.4.2.4), encoded by deoD or MetaCyc_GHGH_2306_MONOMER.
- thymidine + phosphate <=> thymine + 2-deoxy-alpha-D-ribose 1-phosphate(2-) in the intracellular. thymidine:phosphate deoxy-alpha-D-ribosyltransferase (EC 2.4.2.2, 2.4.2.4), encoded by MetaCyc_GHGH_2306_MONOMER.
- H(+) + thymine + NADPH <=> NADP(+) + 5,6-dihydrothymine in the intracellular. 5,6-Dihydrothymine:NADP+ oxidoreductase (EC 1.3.1.2), no gene assigned.
- H2O + 5,6-dihydrothymine <=> H(+) + 3-ureido-isobutyrate in the intracellular. 5,6-Dihydrothymine amidohydrolase (EC 3.5.2.2), encoded by MetaCyc_GHGH_1764_MONOMER or MetaCyc_GHGH_2550_MONOMER.
- H(+) + thioredoxin disulfide + NADPH <=> thioredoxin + NADP(+) in the intracellular. NADPH:oxidized-thioredoxin oxidoreductase (EC 1.6.4.5, 1.8.1.9), encoded by trxB or MetaCyc_GHGH_509_MONOMER.
- H(+) + (6R)-5,10-methylenetetrahydrofolate + dUMP + NADPH <=> dTMP + NADP(+) + (6S)-5,6,7,8-tetrahydrofolate in the intracellular. 5,10-methylenetetrahydrofolate,NADPH:dUMP C-methyltransferase (EC 2.1.1.148), encoded by MetaCyc_GHGH_505_MONOMER.
- dTDP + ADP <=> dTMP + ATP in the intracellular. ATP:dTMP phosphotransferase (EC 2.7.4.12, 2.7.4.9), encoded by tmk or MetaCyc_GHGH_91_MONOMER.
- H2O + dTMP <=> thymidine + phosphate in the intracellular. Thymidylate 5'-phosphohydrolase (EC 3.1.3.35, 3.1.3.5), encoded by surE.
- H(+) + dTMP + ADP <=> ATP + thymidine in the intracellular. ATP:thymidine 5'-phosphotransferase (EC 2.7.1.21), encoded by TTHE_RS12600 or MetaCyc_GHGH_2611_MONOMER.
- (6R)-5,10-methylenetetrahydrofolate + dUMP <=> dTMP + dihydrofolate(2-) in the intracellular. 5,10-Methylenetetrahydrofolate:dUMP C-methyltransferase (EC 2.1.1.45), no gene assigned.
- H(+) + uracil + NADPH <=> NADP(+) + 5,6-dihydrouracil in the intracellular. 5,6-Dihydrouracil:NADP+ oxidoreductase (EC 1.3.1.1, 1.3.1.2), no gene assigned.
- H2O + 5,6-dihydrouracil <=> H(+) + N-carbamoyl-beta-alaninate in the intracellular. 5,6-Dihydrouracil amidohydrolase (EC 3.5.2.2), encoded by MetaCyc_GHGH_1764_MONOMER or MetaCyc_GHGH_2550_MONOMER.
- thioredoxin + UDP <=> thioredoxin disulfide + H2O + dUDP in the intracellular. 2'-Deoxyuridine 5'-diphosphate:oxidized-thioredoxin 2'-oxidoreductase (EC 1.17.4.1), encoded by TTHE_RS01935.
- 2 H(+) + dUDP + UMP(2-) <=> uridine + dUTP(3-) in the intracellular. dUTP:uridine 5'-phosphotransferase (EC 2.7.1.48), encoded by TTHE_RS10135.
- 2 H(+) + CMP + dUDP <=> cytidine + dUTP(3-) in the intracellular. dUTP:cytidine 5'-phosphotransferase (EC 2.7.1.48), encoded by TTHE_RS10135.
- H(+) + CMP + ADP <=> ATP + cytidine in the intracellular. ATP:cytidine 5'-phosphotransferase (EC 2.7.1.-, 2.7.1.48, 2.7.1.76), encoded by TTHE_RS10135.
- 2 H(+) + UDP + CMP <=> UTP (3-) + cytidine in the intracellular. UTP:cytidine 5'-phosphotransferase (EC 2.7.1.48), encoded by TTHE_RS10135.
- H(+) + cytidine + GTP <=> H(+) + GDP(2-) + CMP in the intracellular. GTP:cytidine 5'-phosphotransferase (EC 2.7.1.-, 2.7.1.48), encoded by TTHE_RS10135.
- H(+) + uridine + GTP <=> H(+) + GDP(2-) + UMP(2-) in the intracellular. GTP:uridine 5'-phosphotransferase (EC 2.7.1.48), encoded by TTHE_RS10135.
- H(+) + ADP + UMP(2-) <=> uridine + ATP in the intracellular. ATP:uridine 5'-phosphotransferase (EC 2.7.1.48), encoded by TTHE_RS10135.
- 2 H(+) + UDP + UMP(2-) <=> UTP (3-) + uridine in the intracellular. UTP:uridine 5'-phosphotransferase (EC 2.7.1.48), encoded by TTHE_RS10135.
- 2 H(+) + UMP(2-) + IDP <=> uridine + ITP(3-) in the intracellular. ITP:uridine 5'-phosphotransferase (EC 2.7.1.48), encoded by TTHE_RS10135.
- 2 H(+) + CMP + IDP <=> cytidine + ITP(3-) in the intracellular. ITP:cytidine 5'-phosphotransferase (EC 2.7.1.48), encoded by TTHE_RS10135.
- H(+) + CMP + dADP <=> dATP + cytidine in the intracellular. dATP:cytidine 5'-phosphotransferase (EC 2.7.1.48), encoded by TTHE_RS10135.
- 2 H(+) + CMP + dGDP <=> cytidine + dGTP(3-) in the intracellular. dGTP:cytidine 5'-phosphotransferase (EC 2.7.1.48), encoded by TTHE_RS10135.
- 2 H(+) + dTDP + CMP <=> cytidine + dTTP(3-) in the intracellular. dTTP:cytidine 5'-phosphotransferase (EC 2.7.1.48), encoded by TTHE_RS10135.
- 2 H(+) + CMP + dCDP <=> cytidine + dCTP(3-) in the intracellular. dCTP:cytidine 5'-phosphotransferase (EC 2.7.1.48), encoded by TTHE_RS10135.
- H2O + CMP <=> cytidine + phosphate in the intracellular. Cytidine-5'-monophosphate phosphohydrolase (EC 3.1.3.1, 3.1.3.2, 3.1.3.5), encoded by surE.
- cytidine + phosphate <=> alpha-D-ribose 1-phosphate(2-) + cytosine in the intracellular. Cytidine:orthophosphate alpha-D-ribosyltransferase (EC 2.4.2.2), encoded by TTHE_RS11140.
- H2O + cytidine <=> beta-D-ribose + cytosine in the intracellular. Cytidine ribohydrolase (EC 3.2.2.1, 3.2.2.3, 3.2.2.8), encoded by TTHE_RS11140.
- H(+) + H2O + cytosine <=> NH4(+) + uracil in the intracellular. Cytosine aminohydrolase (EC 3.5.4.1), no gene assigned.
- H(+) + H2O + dCTP(3-) <=> NH4(+) + dUTP(3-) in the intracellular. dCTP aminohydrolase (EC 3.5.4.13, 3.5.4.14), encoded by MetaCyc_GHGH_1443_MONOMER.
- thioredoxin disulfide + H2O + dUTP(3-) <=> UTP (3-) + thioredoxin in the intracellular. 2'-Deoxyuridine 5'-triphosphate:oxydized-thioredoxin 2'-oxidoreductase (EC 1.17.4.2), encoded by TTHE_RS09640.
- thioredoxin + CTP(3-) <=> thioredoxin disulfide + H2O + dCTP(3-) in the intracellular. 2'-Deoxyuridine 5'-triphosphate:oxydized-thioredoxin 2'-oxidoreductase (EC 1.17.4.2), encoded by TTHE_RS09640.
- 2 H(+) + dCDP + UMP(2-) <=> uridine + dCTP(3-) in the intracellular. dCTP:uridine 5'-phosphotransferase (EC 2.7.1.48), encoded by TTHE_RS10135.
- H(+) + ATP + dCDP <=> dCTP(3-) + ADP in the intracellular. ATP:dCDP phosphotransferase (EC 2.7.4.6), encoded by ndk or MetaCyc_GHGH_1060_MONOMER.
- diphosphate(3-) + DNA <=> dCTP(3-) + DNA in the intracellular. Deoxycytidine triphosphate:DNA deoxynucleotidyltransferase (DNA-directed) (EC 2.7.7.7), encoded by dnaN or dnaX or holB or TTHE_RS03840 or polA or holA or TTHE_RS07020.
- diphosphate(3-) + DNA <=> dTTP(3-) + DNA in the intracellular. deoxythymidine triphosphate:DNA deoxynucleotidyltransferase (DNA-directed) (EC 2.7.7.7), encoded by dnaN or dnaX or holB or TTHE_RS03840 or polA or holA or TTHE_RS07020.
- 2 H(+) + dTDP + UMP(2-) <=> uridine + dTTP(3-) in the intracellular. dTTP:uridine 5'-phosphotransferase (EC 2.7.1.48), encoded by TTHE_RS10135.
- H(+) + dTDP + ATP <=> dTTP(3-) + ADP in the intracellular. ATP:dTDP phosphotransferase (EC 2.7.4.6), encoded by ndk or MetaCyc_GHGH_1060_MONOMER.
- H(+) + dADP + UMP(2-) <=> dATP + uridine in the intracellular. dATP:uridine 5'-phosphotransferase (EC 2.7.1.48), encoded by TTHE_RS10135.
- 2 H(+) + dGDP + UMP(2-) <=> uridine + dGTP(3-) in the intracellular. dGTP:uridine 5'-phosphotransferase (EC 2.7.1.48), encoded by TTHE_RS10135.
- H2O + UMP(2-) <=> uridine + phosphate in the intracellular. Uridine 5'-monophosphate phosphohydrolase (EC 3.1.3.1, 3.1.3.2, 3.1.3.25, 3.1.3.31, 3.1.3.5, 3.1.4.16), encoded by surE.
- uridine + phosphate <=> uracil + alpha-D-ribose 1-phosphate(2-) in the intracellular. Uridine:phosphate alpha-D-ribosyltransferase (EC 2.4.2.2, 2.4.2.3), encoded by TTHE_RS08460 or MetaCyc_GHGH_2306_MONOMER.
- H2O + pseudouridine 5'-phosphate(2-) <=> uracil + D-ribose 5-phosphate in the intracellular. uracil hydro-lyase (adding D-ribose 5-phosphate;pseudouridine-5'-phosphate-forming) (EC 3.2.-.-, 4.2.1.70), encoded by TTHE_RS08425.
- thioredoxin + CDP <=> thioredoxin disulfide + H2O + dCDP in the intracellular. 2'-Deoxycytidine diphosphate:oxidized-thioredoxin 2'-oxidoreductase (EC 1.17.4.1), encoded by TTHE_RS01935 or MetaCyc_GHGH_408_MONOMER.
- dCDP + ADP <=> dCMP(2-) + ATP in the intracellular. ATP:dCMP phosphotransferase (EC 2.7.4.14, 2.7.4.25, 2.7.4.-), encoded by cmk or MetaCyc_GHGH_1403_MONOMER.
- H2O + dCMP(2-) <=> 2'-deoxycytidine + phosphate in the intracellular. 2'-Deoxycytidine 5'-monophosphate phosphohydrolase (EC 3.1.3.-, 3.1.3.5), encoded by surE.
- H2O + dCDP <=> H(+) + dCMP(2-) + phosphate in the intracellular. dCDP nucleotidohydrolase (EC 3.6.1.12, 3.6.1.15, 3.6.1.19, 3.6.1.6, 3.6.1.9), encoded by cmk.
- diphosphate(3-) + A 3'-phosphopolynucleotide <=> UTP (3-) + A 3'-phosphopolynucleotide in the intracellular. UTP:RNA uridylyltransferase (EC 2.7.7.48, 2.7.7.52, 2.7.7.6), encoded by rpoB or rpoC or TTHE_RS02290 or rpoZ.
- UDP + A 3'-phosphopolynucleotide <=> A 3'-phosphopolynucleotide + phosphate in the intracellular. polyribonucleotide:phosphate uridylyltransferase (EC 2.7.7.8), encoded by TTHE_RS06965.
- A 3'-phosphopolynucleotide + CTP(3-) <=> diphosphate(3-) + A 3'-phosphopolynucleotide in the intracellular. CTP:RNA cytidylyltransferase (DNA-directed) (EC 2.7.7.48, 2.7.7.6), encoded by rpoB or rpoC or TTHE_RS02290 or rpoZ.
- CDP + A 3'-phosphopolynucleotide <=> A 3'-phosphopolynucleotide + phosphate in the intracellular. polyribonucleotide:phosphate cytidylyltransferase (EC 2.7.7.8), encoded by TTHE_RS06965.
- H(+) + diphosphate(3-) + UMP(2-) <=> UTP (3-) + H2O in the intracellular. Uridine triphosphate pyrophosphohydrolase (EC 3.1.3.31, 3.1.4.1, 3.6.1.19, 3.6.1.23, 3.6.1.8, 3.6.1.9), encoded by TTHE_RS10360.
- H(+) + UDP + ATP <=> UTP (3-) + ADP in the intracellular. ATP:UDP phosphotransferase (EC 2.7.4.6), encoded by ndk.
- 2 H(+) + CTP(3-) + ADP + L-glutamate + phosphate <=> UTP (3-) + H2O + ATP + L-glutamine zwitterion in the intracellular. UTP:L-glutamine amido-ligase (ADP-forming) (EC 6.3.4.2), encoded by TTHE_RS12840 or MetaCyc_GHGH_2661_MONOMER.
- H2O + 2 ATP + L-glutamine zwitterion + bicarbonate <=> 2 H(+) + carbamoyl phosphate(2-) + 2 ADP + L-glutamate + phosphate in the intracellular. hydrogen-carbonate:L-glutamine amido-ligase (ADP-forming, carbamate-phosphorylating) (EC 6.3.5.5), encoded by carA or carB or MetaCyc_GHGH_258_MONOMER or MetaCyc_GHGH_259_MONOMER.
- H(+) + N-carbamoyl-L-aspartate(2-) + phosphate <=> carbamoyl phosphate(2-) + L-aspartate(1-) in the intracellular. carbamoyl-phosphate:L-aspartate carbamoyltransferase (EC 2.1.3.2), encoded by TTHE_RS07670 or MetaCyc_GHGH_1589_MONOMER.
- H(+) + ATP + dUDP <=> dUTP(3-) + ADP in the intracellular. ATP:dUDP phosphotransferase (EC 2.7.4.6), encoded by ndk or MetaCyc_GHGH_1060_MONOMER.
- orotate + succinate(2-) <=> (S)-dihydroorotate + fumarate(2-) in the intracellular. (S)-dihydroorotate:fumarate oxidoreductase (EC 1.3.98.1), encoded by TTHE_RS07650 or MetaCyc_GHGH_1585_MONOMER.
- H2O + (S)-dihydroorotate <=> H(+) + N-carbamoyl-L-aspartate(2-) in the intracellular. (S)-dihydroorotate amidohydrolase (EC 3.5.2.3), encoded by TTHE_RS07665 or TTHE_RS08350 or MetaCyc_GHGH_1588_MONOMER.
- orotate + a quinol <=> a quinone + (S)-dihydroorotate in the intracellular. (S)-dihydroorotate:quinone oxidoreductase (EC 1.3.5.2), encoded by TTHE_RS07650.
- H(+) + NADH(2-) + orotate <=> (S)-dihydroorotate + NAD(+) in the intracellular. (S)-dihydroorotate:NAD+ oxidoreductase (EC 1.3.1.14, 1.3.3.2, 1.3.99.11), encoded by TTHE_RS07650 or MetaCyc_GHGH_1585_MONOMER.
- H(+) + CDP + ATP <=> CTP(3-) + ADP in the intracellular. ATP:CDP phosphotransferase (EC 2.7.4.3, 2.7.4.6), encoded by ndk or MetaCyc_GHGH_1060_MONOMER.
- CDP + ADP <=> ATP + CMP in the intracellular. ATP:CMP phosphotransferase (EC 2.7.4.14, 2.7.4.25, 2.7.4.3), encoded by cmk or MetaCyc_GHGH_1403_MONOMER.
- H(+) + pseudouridine 5'-phosphate(2-) + ADP <=> ATP + pseudouridine in the intracellular. ATP:pseudouridine 5'-phosphotransferase (EC 2.7.1.83), encoded by TTHE_RS08430.
- H2O + 2',3'-cyclic UMP <=> H(+) + 3'-UMP in the intracellular. 2',3'-Cyclic UMP 3'-nucleotidohydrolase (EC 3.1.4.16), encoded by TTHE_RS11675.
- H2O + 2',3'-cyclic CMP <=> H(+) + 3'-CMP in the intracellular. 2',3'-Cyclic CMP 3'-nucleotidohydrolase (EC 3.1.4.16), encoded by TTHE_RS11675.

Genes: TTHE_RS01935, pyrH, cmk, MetaCyc_GHGH_1403_MONOMER, MetaCyc_GHGH_1466_MONOMER, carA, carB, MetaCyc_GHGH_258_MONOMER, MetaCyc_GHGH_259_MONOMER, TTHE_RS07670, MetaCyc_GHGH_1589_MONOMER, TTHE_RS07665, TTHE_RS08350, MetaCyc_GHGH_1588_MONOMER, TTHE_RS07650, MetaCyc_GHGH_1585_MONOMER, pyrE, MetaCyc_GHGH_1584_MONOMER, TTHE_RS06965, rpoB, rpoC, TTHE_RS02290, rpoZ, ndk, TTHE_RS12840, MetaCyc_GHGH_2661_MONOMER, pyrR, upp, MetaCyc_GHGH_2603_MONOMER, TTHE_RS10135, surE, TTHE_RS08460, MetaCyc_GHGH_2306_MONOMER, MetaCyc_GHGH_1060_MONOMER, TTHE_RS11150, MetaCyc_GHGH_2308_MONOMER, TTHE_RS11140, trxB, MetaCyc_GHGH_509_MONOMER, TTHE_RS09640, MetaCyc_GHGH_408_MONOMER, dnaN, dnaX, holB, TTHE_RS03840, polA, holA, TTHE_RS07020, TTHE_RS12555, MetaCyc_GHGH_51_MONOMER, MetaCyc_GHGH_2602_MONOMER, dut, TTHE_RS10360, MetaCyc_GHGH_1443_MONOMER, tmk, TTHE_RS12600, MetaCyc_GHGH_2611_MONOMER, deoD, MetaCyc_GHGH_91_MONOMER, TTHE_RS08430, pyrF, MetaCyc_GHGH_1587_MONOMER, TTHE_RS11675, TTHE_RS08425, MetaCyc_GHGH_505_MONOMER, MetaCyc_GHGH_1764_MONOMER, MetaCyc_GHGH_2550_MONOMER